# Cardiolipin Biosynthesis CL(8:0/i-12:0/i-12:0/21:0) (PW443900)

Organism: Mus musculus
Category: Metabolic
Propagated by homology from PW380846

## Reactions among these elements
1. Dihydroxyacetone phosphate + NADH => Glycerol 3-phosphate + NAD; enzyme: Glycerol-3-phosphate dehydrogenase [NAD(+)], cytoplasmic (Gpd1)
2. Octanoyl-CoA + Glycerol 3-phosphate => Coenzyme A + LysoPA(8:0/0:0); enzyme: Glycerol-3-phosphate acyltransferase (Gpam)
3. LysoPA(8:0/0:0) + Isododecanoyl-CoA => Coenzyme A + PA(8:0/i-12:0); enzyme: 1-Acyl-sn-glycerol-3-phosphate acyltransferase epsilon

## Proteins
Glycerol-3-phosphate dehydrogenase [NAD(+)], cytoplasmic (Gpd1, P13707); Glycerol-3-phosphate dehydrogenase [NAD(+)], cytoplasmic (Gpd1, Q5DTS5); 1-Acyl-sn-glycerol-3-phosphate acyltransferase epsilon (Agpat5, Q9D1E8); 1-acyl-sn-glycerol-3-phosphate acyltransferase epsilon (Agpat5, Q8CGN6); Phosphatidate cytidylyltransferase 2 (Cds2, Q99L43); Phosphatidate cytidylyltransferase 2 (Cds2, Q6NSU1); CDP-diacylglycerol--glycerol-3-phosphate 3-phosphatidyltransferase, mitochondrial (Pgs1, Q8BHF7); CDP-diacylglycerol--glycerol-3-phosphate 3-phosphatidyltransferase, mitochondrial (Pgs1, Q8R4R7); Phosphatidylglycerophosphatase and protein-tyrosine phosphatase 1 (Ptpmt1, Q66GT5); Phosphatidylglycerophosphatase and protein-tyrosine phosphatase 1 (Ptpmt1, Q9D622); Glycerol-3-phosphate acyltransferase; Cardiolipin synthase

## Genes in the diagram
Gpam, Crls1

## Metabolites
Coenzyme A; Cytidine monophosphate; Cytidine triphosphate; Dihydroxyacetone phosphate; Glycerol 3-phosphate; Hydrogen Ion; Isododecanoyl-CoA; LysoPA(8:0/0:0); NAD; NADH; Octanoyl-CoA; PA(8:0/i-12:0); PG(16:0/16:0); Phosphate; Pyrophosphate; Water

## Summary
Cardiolipin (CL) is an important component of the inner mitochondrial membrane where it constitutes about 20% of the total lipid composition. It is essential for the optimal function of numerous enzymes that are involved in mitochondrial energy metabolism (Wikipedia). Cardiolipin biosynthesis occurs mainly in the mitochondria, but there also exists an alternative synthesis route for CDP-diacylglycerol that takes place in the endoplasmic reticulum. This second route may supplement this pathway. All membrane-localized enzymes are coloured dark green in the image. First, dihydroxyacetone phosphate (or glycerone phosphate) from glycolysis is used by the cytosolic enzyme glycerol-3-phosphate dehydrogenase [NAD(+)] to synthesize sn-glycerol 3-phosphate. Second, the mitochondrial outer membrane enzyme glycerol-3-phosphate acyltransferase esterifies an acyl-group to the sn-1 position of sn-glycerol 3-phosphate to form 1-acyl-sn-glycerol 3-phosphate (lysophosphatidic acid or LPA). Third, the enzyme 1-acyl-sn-glycerol-3-phosphate acyltransferase converts LPA into phosphatidic acid (PA or 1,2-diacyl-sn-glycerol 3-phosphate) by esterifying an acyl-group to the sn-2 position of the glycerol backbone. PA is then transferred to the inner mitochondrial membrane to continue cardiolipin synthesis. Fourth, magnesium-dependent phosphatidate cytidylyltransferase catalyzes the conversion of PA into CDP-diacylglycerol. Fifth, CDP-diacylglycerol--glycerol-3-phosphate 3-phosphatidyltransferase synthesizes phosphatidylglycerophosphate (PGP). Sixth, phosphatidylglycerophosphatase and protein-tyrosine phosphatase dephosphorylates PGP to form phosphatidylglycerol (PG). Last, cardiolipin synthase catalyzes the synthesis of cardiolipin by transferring a phosphatidyl group from a second CDP-diacylglycerol to PG. It requires a divalent metal cation cofactor.